Sphingolipid metabolism in Saccharomyces cerevisiae S288C
Subsystem of Model Exported from COBRA Toolbox (hongzhonglu/yeast_GEM_multi_omics_analysis), a genome-scale metabolic model of Saccharomyces cerevisiae S288C. It holds 72 reactions and 6 genes.

- H2O + mannosylinositol phosphorylceramide A (C24) -> ceramide-1 (C24) + mannose-1D-myo-inositol 1-phosphate in the cytoplasm. IPS phospholipase C, encoded by ISC1.
- ceramide-1 (C24) + H+ + NADPH + oxygen -> ceramide-2' (C24) + H2O + NADP(+) in the cytoplasm. ceramide-1 hydroxylase (24C), encoded by SCS7.
- H2O + mannosylinositol phosphorylceramide A (C26) -> ceramide-1 (C26) + mannose-1D-myo-inositol 1-phosphate in the cytoplasm. IPS phospholipase C, encoded by ISC1.
- ceramide-1 (C26) + H+ + NADPH + oxygen -> ceramide-2' (C26) + H2O + NADP(+) in the cytoplasm. ceramide-1 hydroxylase (26C), encoded by SCS7.
- H2O + mannosylinositol phosphorylceramide B' (C24) -> ceramide-2' (C24) + mannose-1D-myo-inositol 1-phosphate in the cytoplasm. IPS phospholipase C, encoded by ISC1.
- H2O + mannosylinositol phosphorylceramide B' (C26) -> ceramide-2' (C26) + mannose-1D-myo-inositol 1-phosphate in the cytoplasm. IPS phospholipase C, encoded by ISC1.
- H2O + mannosylinositol phosphorylceramide B (C24) -> ceramide-2 (C24) + mannose-1D-myo-inositol 1-phosphate in the cytoplasm. IPS phospholipase C, encoded by ISC1.
- ceramide-2 (C24) + H+ + NADPH + oxygen -> ceramide-3 (C24) + H2O + NADP(+) in the cytoplasm. ceramide-3 synthase (24C), encoded by SCS7.
- ceramide-3 (C24) + H+ + NADPH + oxygen -> ceramide-4 (C24) + H2O + NADP(+) in the cytoplasm. ceramide-4 synthase (24C), encoded by SCS7.
- H2O + mannosylinositol phosphorylceramide B (C26) -> ceramide-2 (C26) + mannose-1D-myo-inositol 1-phosphate in the cytoplasm. IPS phospholipase C, encoded by ISC1.
- ceramide-2 (C26) + H+ + NADPH + oxygen -> ceramide-3 (C26) + H2O + NADP(+) in the cytoplasm. ceramide-3 synthase (26C), encoded by SCS7.
- ceramide-3 (C26) + H+ + NADPH + oxygen -> ceramide-4 (C26) + H2O + NADP(+) in the cytoplasm. ceramide-4 synthase (26C), encoded by SCS7.
- H2O + mannosylinositol phosphorylceramide C (C24) -> ceramide-3 (C24) + mannose-1D-myo-inositol 1-phosphate in the cytoplasm. IPS phospholipase C, encoded by ISC1.
- H2O + mannosylinositol phosphorylceramide C (C26) -> ceramide-3 (C26) + mannose-1D-myo-inositol 1-phosphate in the cytoplasm. IPS phospholipase C, encoded by ISC1.
- H2O + mannosylinositol phosphorylceramide D (C24) -> ceramide-4 (C24) + mannose-1D-myo-inositol 1-phosphate in the cytoplasm. IPS phospholipase C, encoded by ISC1.
- H2O + mannosylinositol phosphorylceramide D (C26) -> ceramide-4 (C26) + mannose-1D-myo-inositol 1-phosphate in the cytoplasm. IPS phospholipase C, encoded by ISC1.
- H2O + inositol phosphomannosylinositol phosphoceramide A (C24) -> ceramide-1 (C24) + mannose-(1D-myo-inositol 1-phosphate)2 in the cytoplasm. IPS phospholipase C, encoded by ISC1.
- H2O + inositol phosphomannosylinositol phosphoceramide A (C26) -> ceramide-1 (C26) + mannose-(1D-myo-inositol 1-phosphate)2 in the cytoplasm. IPS phospholipase C, encoded by ISC1.
- H2O + inositol phosphomannosylinositol phosphoceramide B' (C24) -> ceramide-2' (C24) + mannose-(1D-myo-inositol 1-phosphate)2 in the cytoplasm. IPS phospholipase C, encoded by ISC1.
- H2O + inositol phosphomannosylinositol phosphoceramide B' (C26) -> ceramide-2' (C26) + mannose-(1D-myo-inositol 1-phosphate)2 in the cytoplasm. IPS phospholipase C, encoded by ISC1.
- H2O + inositol phosphomannosylinositol phosphoceramide B (C24) -> ceramide-2 (C24) + mannose-(1D-myo-inositol 1-phosphate)2 in the cytoplasm. IPS phospholipase C, encoded by ISC1.
- H2O + inositol phosphomannosylinositol phosphoceramide B (C26) -> ceramide-2 (C26) + mannose-(1D-myo-inositol 1-phosphate)2 in the cytoplasm. IPS phospholipase C, encoded by ISC1.
- H2O + inositol phosphomannosylinositol phosphoceramide C (C24) -> ceramide-3 (C24) + mannose-(1D-myo-inositol 1-phosphate)2 in the cytoplasm. IPS phospholipase C, encoded by ISC1.
- H2O + inositol phosphomannosylinositol phosphoceramide C (C26) -> ceramide-3 (C26) + mannose-(1D-myo-inositol 1-phosphate)2 in the cytoplasm. IPS phospholipase C, encoded by ISC1.
- H2O + inositol phosphomannosylinositol phosphoceramide D (C24) -> ceramide-4 (C24) + mannose-(1D-myo-inositol 1-phosphate)2 in the cytoplasm. IPS phospholipase C, encoded by ISC1.
- H2O + inositol phosphomannosylinositol phosphoceramide D (C26) -> ceramide-4 (C26) + mannose-(1D-myo-inositol 1-phosphate)2 in the cytoplasm. IPS phospholipase C, encoded by ISC1.
- H2O + inositol-P-ceramide A (C24) -> 1D-myo-inositol 3-phosphate + ceramide-1 (C24) + 2 H+ in the cytoplasm. IPS phospholipase C, encoded by ISC1. model.S(606,481) curated (PR #222)
- H2O + inositol-P-ceramide A (C26) -> 1D-myo-inositol 3-phosphate + ceramide-1 (C26) + 2 H+ in the cytoplasm. IPS phospholipase C, encoded by ISC1. model.S(606,482) curated (PR #222)
- H2O + inositol-P-ceramide B' (C24) -> 1D-myo-inositol 3-phosphate + ceramide-2' (C24) + 2 H+ in the cytoplasm. IPS phospholipase C, encoded by ISC1. model.S(606,483) curated (PR #222)
- H2O + inositol-P-ceramide B' (C26) -> 1D-myo-inositol 3-phosphate + ceramide-2' (C26) + 2 H+ in the cytoplasm. IPS phospholipase C, encoded by ISC1. model.S(606,484) curated (PR #222)
- H2O + inositol-P-ceramide B (C24) -> 1D-myo-inositol 3-phosphate + ceramide-2 (C24) + 2 H+ in the cytoplasm. IPS phospholipase C, encoded by ISC1. model.S(606,485) curated (PR #222)
- H2O + inositol-P-ceramide B (C26) -> 1D-myo-inositol 3-phosphate + ceramide-2 (C26) + 2 H+ in the cytoplasm. IPS phospholipase C, encoded by ISC1. model.S(606,486) curated (PR #222)
- H2O + inositol-P-ceramide C (C24) -> 1D-myo-inositol 3-phosphate + ceramide-3 (C24) + 2 H+ in the cytoplasm. IPS phospholipase C, encoded by ISC1. model.S(606,487) curated (PR #222)
- H2O + inositol-P-ceramide C (C26) -> 1D-myo-inositol 3-phosphate + ceramide-3 (C26) + 2 H+ in the cytoplasm. IPS phospholipase C, encoded by ISC1. model.S(606,488) curated (PR #222)
- H2O + inositol-P-ceramide D (C24) -> 1D-myo-inositol 3-phosphate + ceramide-4 (C24) + 2 H+ in the cytoplasm. IPS phospholipase C, encoded by ISC1. model.S(606,489) curated (PR #222)
- H2O + inositol-P-ceramide D (C26) -> 1D-myo-inositol 3-phosphate + ceramide-4 (C26) + 2 H+ in the cytoplasm. IPS phospholipase C, encoded by ISC1. model.S(606,490) curated (PR #222)
- H2O + mannosylinositol phosphorylceramide A (C24) -> ceramide-1 (C24) + mannose-1D-myo-inositol 1-phosphate in the cytoplasm. IPS phospholipase C, encoded by ISC1.
- H2O + mannosylinositol phosphorylceramide A (C26) -> ceramide-1 (C26) + mannose-1D-myo-inositol 1-phosphate in the cytoplasm. IPS phospholipase C, encoded by ISC1.
- H2O + mannosylinositol phosphorylceramide B' (C24) -> ceramide-2' (C24) + mannose-1D-myo-inositol 1-phosphate in the cytoplasm. IPS phospholipase C, encoded by ISC1.
- H2O + mannosylinositol phosphorylceramide B' (C26) -> ceramide-2' (C26) + mannose-1D-myo-inositol 1-phosphate in the cytoplasm. IPS phospholipase C, encoded by ISC1.
- H2O + mannosylinositol phosphorylceramide B (C24) -> ceramide-2 (C24) + mannose-1D-myo-inositol 1-phosphate in the cytoplasm. IPS phospholipase C, encoded by ISC1.
- H2O + mannosylinositol phosphorylceramide B (C26) -> ceramide-2 (C26) + mannose-1D-myo-inositol 1-phosphate in the cytoplasm. IPS phospholipase C, encoded by ISC1.
- H2O + mannosylinositol phosphorylceramide C (C24) -> ceramide-3 (C24) + mannose-1D-myo-inositol 1-phosphate in the cytoplasm. IPS phospholipase C, encoded by ISC1.
- H2O + mannosylinositol phosphorylceramide C (C26) -> ceramide-3 (C26) + mannose-1D-myo-inositol 1-phosphate in the cytoplasm. IPS phospholipase C, encoded by ISC1.
- H2O + mannosylinositol phosphorylceramide D (C24) -> ceramide-4 (C24) + mannose-1D-myo-inositol 1-phosphate in the cytoplasm. IPS phospholipase C, encoded by ISC1.
- H2O + mannosylinositol phosphorylceramide D (C26) -> ceramide-4 (C26) + mannose-1D-myo-inositol 1-phosphate in the cytoplasm. IPS phospholipase C, encoded by ISC1.
- H2O + inositol phosphomannosylinositol phosphoceramide A (C24) -> ceramide-1 (C24) + mannose-(1D-myo-inositol 1-phosphate)2 in the cytoplasm. IPS phospholipase C, encoded by ISC1.
- H2O + inositol phosphomannosylinositol phosphoceramide A (C26) -> ceramide-1 (C26) + mannose-(1D-myo-inositol 1-phosphate)2 in the cytoplasm. IPS phospholipase C, encoded by ISC1.
- H2O + inositol phosphomannosylinositol phosphoceramide B' (C24) -> ceramide-2' (C24) + mannose-(1D-myo-inositol 1-phosphate)2 in the cytoplasm. IPS phospholipase C, encoded by ISC1.
- H2O + inositol phosphomannosylinositol phosphoceramide B' (C26) -> ceramide-2' (C26) + mannose-(1D-myo-inositol 1-phosphate)2 in the cytoplasm. IPS phospholipase C, encoded by ISC1.
- H2O + inositol phosphomannosylinositol phosphoceramide B (C24) -> ceramide-2 (C24) + mannose-(1D-myo-inositol 1-phosphate)2 in the cytoplasm. IPS phospholipase C, encoded by ISC1.
- H2O + inositol phosphomannosylinositol phosphoceramide B (C26) -> ceramide-2 (C26) + mannose-(1D-myo-inositol 1-phosphate)2 in the cytoplasm. IPS phospholipase C, encoded by ISC1.
- H2O + inositol phosphomannosylinositol phosphoceramide C (C24) -> ceramide-3 (C24) + mannose-(1D-myo-inositol 1-phosphate)2 in the cytoplasm. IPS phospholipase C, encoded by ISC1.
- H2O + inositol phosphomannosylinositol phosphoceramide C (C26) -> ceramide-3 (C26) + mannose-(1D-myo-inositol 1-phosphate)2 in the cytoplasm. IPS phospholipase C, encoded by ISC1.
- H2O + inositol phosphomannosylinositol phosphoceramide D (C24) -> ceramide-4 (C24) + mannose-(1D-myo-inositol 1-phosphate)2 in the cytoplasm. IPS phospholipase C, encoded by ISC1.
- H2O + inositol phosphomannosylinositol phosphoceramide D (C26) -> ceramide-4 (C26) + mannose-(1D-myo-inositol 1-phosphate)2 in the cytoplasm. IPS phospholipase C, encoded by ISC1.
- H2O + inositol-P-ceramide A (C24) -> 1D-myo-inositol 1-phosphate + ceramide-1 (C24) + 2 H+ in the cytoplasm. IPS phospholipase C, encoded by ISC1. model.S(602,511) curated (PR #222)
- H2O + inositol-P-ceramide A (C26) -> 1D-myo-inositol 1-phosphate + ceramide-1 (C26) + 2 H+ in the cytoplasm. IPS phospholipase C, encoded by ISC1. model.S(602,512) curated (PR #222)
- H2O + inositol-P-ceramide B' (C24) -> 1D-myo-inositol 1-phosphate + ceramide-2' (C24) + 2 H+ in the cytoplasm. IPS phospholipase C, encoded by ISC1. model.S(602,513) curated (PR #222)
- H2O + inositol-P-ceramide B' (C26) -> 1D-myo-inositol 1-phosphate + ceramide-2' (C26) + 2 H+ in the cytoplasm. IPS phospholipase C, encoded by ISC1. model.S(602,514) curated (PR #222)
- H2O + inositol-P-ceramide B (C24) -> 1D-myo-inositol 1-phosphate + ceramide-2 (C24) + 2 H+ in the cytoplasm. IPS phospholipase C, encoded by ISC1. model.S(602,515) curated (PR #222)
- H2O + inositol-P-ceramide B (C26) -> 1D-myo-inositol 1-phosphate + ceramide-2 (C26) + 2 H+ in the cytoplasm. IPS phospholipase C, encoded by ISC1. model.S(602,516) curated (PR #222)
- H2O + inositol-P-ceramide C (C24) -> 1D-myo-inositol 1-phosphate + ceramide-3 (C24) + 2 H+ in the cytoplasm. IPS phospholipase C, encoded by ISC1. model.S(602,517) curated (PR #222)
- H2O + inositol-P-ceramide C (C26) -> 1D-myo-inositol 1-phosphate + ceramide-3 (C26) + 2 H+ in the cytoplasm. IPS phospholipase C, encoded by ISC1. model.S(602,518) curated (PR #222)
- H2O + inositol-P-ceramide D (C24) -> 1D-myo-inositol 1-phosphate + ceramide-4 (C24) + 2 H+ in the cytoplasm. IPS phospholipase C, encoded by ISC1. model.S(602,519) curated (PR #222)
- H2O + inositol-P-ceramide D (C26) -> 1D-myo-inositol 1-phosphate + ceramide-4 (C26) + 2 H+ in the cytoplasm. IPS phospholipase C, encoded by ISC1. model.S(602,520) curated (PR #222)
- phytosphingosine 1-phosphate -> 2-hydroxyhexadecanal + O-phosphoethanolamine in the cytoplasm. Phytosphingosine phosphate lyase, encoded by DPL1.
- sphinganine 1-phosphate -> hexadecanal + O-phosphoethanolamine in the cytoplasm. sphinganine phosphate lyase, encoded by DPL1.
- H2O + phytosphingosine 1-phosphate -> phosphate + phytosphingosine in the cytoplasm. sphingoid base-phosphate phosphatase (phytosphingosine 1-phosphate), encoded by LCB3 or YSR3.
- H2O + sphinganine 1-phosphate -> phosphate + sphinganine in the cytoplasm. sphingoid base-phosphate phosphatase (sphinganine 1-phosphatase), encoded by LCB3 or YSR3.
- H2O + NAD + 2-Propynal <-> 2 H+ + NADH + Propynoate in the cytoplasm. 2-Propyn-1-al:NAD+ oxidoreductase, encoded by HFD1. added after new annotation (PR #142)
- H2O + NAD + 3alpha,7alpha-Dihydroxy-5beta-cholestan-26-al <-> 2 H+ + NADH + 3alpha,7alpha-Dihydroxy-5beta-cholestanate in the cytoplasm. 3alpha,7alpha-Dihydroxy-5beta-cholestan-26-al:NAD+ oxidoreductase, encoded by HFD1. added after new annotation (PR #142)